Thiamine metabolism in an organism or community that the file does not name
Subsystem of SRR9220787.asm1 (Gibbons-Lab/2021_microbiome_course_data), a genome-scale metabolic model of an organism or community that the file does not name. It holds 3 reactions and 2 genes.
The model file names no subsystems; reactions are grouped by the subsystem or pathway that their identifiers have in BiGG, VMH, KEGG or MetaCyc, so a group may be only a fragment of its pathway.

1. 4 amino 5 hydroxymethyl 2 methylpyrimidine synthetase
   5-amino-1-(5-phospho-D-ribosyl)imidazole + 2 H+ -> 4-Amino-5-hydroxymethyl-2-methylpyrimidine + Glycolaldehyde + Phosphate  (cytosol)
   Genes: k141_31_13

2. Thiazole synthesis from xylulose
   L-Cysteine + 1-deoxy-D-xylulose + Oxidized ferredoxin + L-Tyrosine -> 4-Hydroxy-benzyl alcohol + 4-Methyl-5-(2-hydroxyethyl)-thiazole + CO2 + Reduced ferredoxin + H2O + 2 H+ + Ammonium + Pyruvate  (cytosol)
   Genes: k141_31_17

3. Thiaminase, EC 3.5.99.2
   H2O + Thiamin -> 4-Amino-5-hydroxymethyl-2-methylpyrimidine + 4-Methyl-5-(2-hydroxyethyl)-thiazole + H+  (cytosol)

Genes: k141_31_13, k141_31_17